A KEGG organism pathway
Organism: Caproiciproducens sp. NJN-50 (Prokaryotes > Bacteria > Clostridia > Caproiciproducens)
The steps and any description are KEGG's general ones. This genome's genes are matched to them by orthology.
Only part of this genome's gene assignments is listed here.

Reaction sequence 1
Step 1: Pyruvate => (S)-2-Acetolactate. (S)-2-Acetolactate + CO2 <=> 2 Pyruvate (R00226, EC 2.2.1.6). Catalysed by acetolactate synthase I/II/III large subunit: ilvB (EQM14_00230), EQM14_05340, ilvB (EQM14_14445); acetolactate synthase I/III small subunit: ilvN (EQM14_00235).
Step 2: (S)-2-Acetolactate <=> 3-Hydroxy-3-methyl-2-oxobutanoic acid (R05071, EC 1.1.1.86). Catalysed by ketol-acid reductoisomerase: ilvC (EQM14_00240).
Step 3: 3-Hydroxy-3-methyl-2-oxobutanoic acid => (R)-2,3-Dihydroxy-3-methylbutanoate. (R)-2,3-Dihydroxy-3-methylbutanoate + NADP+ <=> 3-Hydroxy-3-methyl-2-oxobutanoic acid + NADPH + H+ (R04440, EC 1.1.1.86). Catalysed by ketol-acid reductoisomerase: ilvC.
Alternative to steps 2-3: (S)-2-Acetolactate => (R)-2,3-Dihydroxy-3-methylbutanoate. (R)-2,3-Dihydroxy-3-methylbutanoate + NADP+ <=> (S)-2-Acetolactate + NADPH + H+ (R04439, EC 1.1.1.86). Catalysed by ketol-acid reductoisomerase: ilvC.
Step 4: (R)-2,3-Dihydroxy-3-methylbutanoate => 3-Methyl-2-oxobutanoic acid. (R)-2,3-Dihydroxy-3-methylbutanoate <=> 3-Methyl-2-oxobutanoic acid + H2O (R04441, EC 4.2.1.9). Catalysed by dihydroxy-acid dehydratase: ilvD (EQM14_04415), ilvD (EQM14_07475), EQM14_13640.
Step 5: 3-Methyl-2-oxobutanoic acid <=> L-Valine. L-Valine + 2-Oxoglutarate <=> 3-Methyl-2-oxobutanoic acid + L-Glutamate (R01214, EC 2.6.1.42). Catalysed by branched-chain amino acid aminotransferase: EQM14_07395.
Step 6: New starting compound: 2-Oxobutanoate => (S)-2-Aceto-2-hydroxybutanoate. Pyruvate + 2-Oxobutanoate <=> (S)-2-Aceto-2-hydroxybutanoate + CO2 (R08648, EC 2.2.1.6). Catalysed by acetolactate synthase I/II/III large subunit: ilvB, EQM14_05340; acetolactate synthase I/III small subunit: ilvN.
Step 7: (S)-2-Aceto-2-hydroxybutanoate <=> (R)-3-Hydroxy-3-methyl-2-oxopentanoate (R05069, EC 1.1.1.86). Catalysed by ketol-acid reductoisomerase: ilvC.
Step 8: (R)-3-Hydroxy-3-methyl-2-oxopentanoate => (R)-2,3-Dihydroxy-3-methylpentanoate. (R)-2,3-Dihydroxy-3-methylpentanoate + NADP+ <=> (R)-3-Hydroxy-3-methyl-2-oxopentanoate + NADPH + H+ (R05068, EC 1.1.1.86). Catalysed by ketol-acid reductoisomerase: ilvC.
Step 9: (R)-2,3-Dihydroxy-3-methylpentanoate => (S)-3-Methyl-2-oxopentanoic acid. (R)-2,3-Dihydroxy-3-methylpentanoate <=> (S)-3-Methyl-2-oxopentanoic acid + H2O (R05070, EC 4.2.1.9). Catalysed by dihydroxy-acid dehydratase: ilvD, EQM14_13640.
Step 10: (S)-3-Methyl-2-oxopentanoic acid <=> L-Isoleucine. L-Isoleucine + 2-Oxoglutarate <=> (S)-3-Methyl-2-oxopentanoic acid + L-Glutamate (R02199, EC 2.6.1.42). Catalysed by branched-chain amino acid aminotransferase: EQM14_07395.

Reaction sequence 2 (genes listed for only part of it)
Step 1: L-Aspartate => 4-Phospho-L-aspartate. ATP + L-Aspartate <=> ADP + 4-Phospho-L-aspartate (R00480, EC 2.7.2.4). Catalysed by aspartate kinase: EQM14_05595.
Step 2: 4-Phospho-L-aspartate => L-Aspartate 4-semialdehyde. L-Aspartate 4-semialdehyde + Orthophosphate + NADP+ <=> 4-Phospho-L-aspartate + NADPH + H+ (R02291, EC 1.2.1.11). Catalysed by aspartate-semialdehyde dehydrogenase: asd (EQM14_07900).
Step 3: L-Aspartate 4-semialdehyde => L-Homoserine. L-Homoserine + NAD+ <=> L-Aspartate 4-semialdehyde + NADH + H+ (R01773, EC 1.1.1.3). Catalysed by homoserine dehydrogenase: EQM14_05585. Alternatively: L-Homoserine + NADP+ <=> L-Aspartate 4-semialdehyde + NADPH + H+ (R01775, EC 1.1.1.3). Catalysed by homoserine dehydrogenase: EQM14_05585.
Step 4: L-Homoserine => O-Succinyl-L-homoserine. Succinyl-CoA + L-Homoserine <=> CoA + O-Succinyl-L-homoserine (R01777, EC 2.3.1.46). Catalysed by homoserine O-succinyltransferase/O-acetyltransferase: metA (EQM14_10320).
Step 5: O-Succinyl-L-homoserine => L-Cystathionine. O-Succinyl-L-homoserine + L-Cysteine <=> L-Cystathionine + Succinate (R03260, EC 2.5.1.48). Catalysed by cystathionine gamma-synthase: EQM14_11960.
Step 6: From the product of step 3: L-Homoserine => O-Phospho-L-homoserine. ATP + L-Homoserine <=> ADP + O-Phospho-L-homoserine (R01771, EC 2.7.1.39). Catalysed by homoserine kinase: EQM14_05590.
Step 7: O-Phospho-L-homoserine => L-Cystathionine. Reaction R13363.
Step 8: L-Cystathionine => L-Homocysteine. L-Cystathionine + H2O <=> L-Homocysteine + Ammonia + Pyruvate (R01286, EC 4.4.1.13). Catalysed by cysteine-S-conjugate beta-lyase: EQM14_11975; cysteine-S-conjugate beta-lyase: EQM14_06515, EQM14_09865, EQM14_11230.
Step 9: L-Homocysteine => L-Methionine. 5-Methyltetrahydrofolate + L-Homocysteine <=> Tetrahydrofolate + L-Methionine (R00946, EC 2.1.1.13). Catalysed by 5-methyltetrahydrofolate--homocysteine methyltransferase: EQM14_07470. Alternatively: 5-Methyltetrahydropteroyltri-L-glutamate + L-Homocysteine <=> Tetrahydropteroyltri-L-glutamate + L-Methionine (R04405, EC 2.1.1.14). Catalysed by 5-methyltetrahydropteroyltriglutamate--homocysteine methyltransferase: metE (EQM14_11890).

Reaction sequence 3
Step 1: L-Aspartate => 4-Phospho-L-aspartate. Reaction R00480 (EQM14_05595), as in step 1 of reaction sequence 2.
Step 2: 4-Phospho-L-aspartate => L-Aspartate 4-semialdehyde. Reaction R02291 (asd), as in step 2 of reaction sequence 2.
Step 3: L-Aspartate 4-semialdehyde => (2S,4S)-4-Hydroxy-2,3,4,5-tetrahydrodipicolinate. L-Aspartate 4-semialdehyde + Pyruvate <=> (2S,4S)-4-Hydroxy-2,3,4,5-tetrahydrodipicolinate + H2O (R10147, EC 4.3.3.7). Catalysed by 4-hydroxy-tetrahydrodipicolinate synthase: EQM14_03555, EQM14_07905, EQM14_10190, EQM14_11320, EQM14_12625, dapA (EQM14_12630).
Step 4: (2S,4S)-4-Hydroxy-2,3,4,5-tetrahydrodipicolinate => 2,3,4,5-Tetrahydrodipicolinate. 2,3,4,5-Tetrahydrodipicolinate + NAD+ + H2O <=> (2S,4S)-4-Hydroxy-2,3,4,5-tetrahydrodipicolinate + NADH + H+ (R04198, EC 1.17.1.8). Catalysed by 4-hydroxy-tetrahydrodipicolinate reductase: dapB (EQM14_01140), EQM14_07910. Alternatively: 2,3,4,5-Tetrahydrodipicolinate + NADP+ + H2O <=> (2S,4S)-4-Hydroxy-2,3,4,5-tetrahydrodipicolinate + NADPH + H+ (R04199, EC 1.17.1.8). Catalysed by 4-hydroxy-tetrahydrodipicolinate reductase: dapB, EQM14_07910.
Step 5: 2,3,4,5-Tetrahydrodipicolinate => LL-2,6-Diaminoheptanedioate. LL-2,6-Diaminoheptanedioate + 2-Oxoglutarate <=> 2,3,4,5-Tetrahydrodipicolinate + L-Glutamate + H2O (R07613, EC 2.6.1.83). Catalysed by LL-diaminopimelate aminotransferase: EQM14_07965.
Step 6: LL-2,6-Diaminoheptanedioate <=> meso-2,6-Diaminoheptanedioate (R02735, EC 5.1.1.7). Catalysed by diaminopimelate epimerase: EQM14_02395, EQM14_07970.
Step 7: meso-2,6-Diaminoheptanedioate => L-Lysine. meso-2,6-Diaminoheptanedioate <=> L-Lysine + CO2 (R00451, EC 4.1.1.20). Catalysed by diaminopimelate decarboxylase: EQM14_03145.

Reaction sequence 4
Step 1: 5-Phospho-alpha-D-ribose 1-diphosphate => 1-(5-Phospho-D-ribosyl)-ATP. 1-(5-Phospho-D-ribosyl)-ATP + Diphosphate <=> ATP + 5-Phospho-alpha-D-ribose 1-diphosphate (R01071, EC 2.4.2.17). Catalysed by ATP phosphoribosyltransferase: EQM14_08125; ATP phosphoribosyltransferase regulatory subunit: hisZ (EQM14_08130).
Step 2: 1-(5-Phospho-D-ribosyl)-ATP => Phosphoribosyl-AMP. 1-(5-Phospho-D-ribosyl)-ATP + H2O <=> Phosphoribosyl-AMP + Diphosphate (R04035, EC 3.6.1.31). Catalysed by phosphoribosyl-ATP pyrophosphohydrolase: hisE (EQM14_08095).
Step 3: Phosphoribosyl-AMP => 5-(5-Phospho-D-ribosylaminoformimino)-1-(5-phosphoribosyl)-imidazole-4-carboxamide. Phosphoribosyl-AMP + H2O <=> 5-(5-Phospho-D-ribosylaminoformimino)-1-(5-phosphoribosyl)-imidazole-4-carboxamide (R04037, EC 3.5.4.19). Catalysed by phosphoribosyl-AMP cyclohydrolase: hisI (EQM14_08100).
Step 4: 5-(5-Phospho-D-ribosylaminoformimino)-1-(5-phosphoribosyl)-imidazole-4-carboxamide <=> N-(5'-Phospho-D-1'-ribulosylformimino)-5-amino-1-(5''-phospho-D-ribosyl)-4-imidazolecarboxamide (R04640, EC 5.3.1.16). Catalysed by phosphoribosylformimino-5-aminoimidazole carboxamide ribotide isomerase: hisA (EQM14_08105).
Step 5: N-(5'-Phospho-D-1'-ribulosylformimino)-5-amino-1-(5''-phospho-D-ribosyl)-4-imidazolecarboxamide => D-erythro-1-(Imidazol-4-yl)glycerol 3-phosphate. N-(5'-Phospho-D-1'-ribulosylformimino)-5-amino-1-(5''-phospho-D-ribosyl)-4-imidazolecarboxamide + L-Glutamine <=> D-erythro-1-(Imidazol-4-yl)glycerol 3-phosphate + 1-(5'-Phosphoribosyl)-5-amino-4-imidazolecarboxamide + L-Glutamate (R04558, EC 4.3.2.10). Catalysed by imidazole glycerol-phosphate synthase subunit HisF: hisF (EQM14_06200); imidazole glycerol-phosphate synthase subunit HisH: hisH (EQM14_06195).
Step 6: D-erythro-1-(Imidazol-4-yl)glycerol 3-phosphate => 3-(Imidazol-4-yl)-2-oxopropyl phosphate. D-erythro-1-(Imidazol-4-yl)glycerol 3-phosphate <=> 3-(Imidazol-4-yl)-2-oxopropyl phosphate + H2O (R03457, EC 4.2.1.19). Catalysed by imidazoleglycerol-phosphate dehydratase: hisB (EQM14_08110).
Step 7: 3-(Imidazol-4-yl)-2-oxopropyl phosphate => L-Histidinol phosphate. L-Histidinol phosphate + 2-Oxoglutarate <=> 3-(Imidazol-4-yl)-2-oxopropyl phosphate + L-Glutamate (R03243, EC 2.6.1.9). Catalysed by histidinol-phosphate aminotransferase: hisC (EQM14_08115).
Step 8: L-Histidinol phosphate => L-Histidinol. L-Histidinol phosphate + H2O <=> L-Histidinol + Orthophosphate (R03013, EC 3.1.3.15). Catalysed by histidinol-phosphatase (PHP family): EQM14_08350.
Step 9: L-Histidinol => L-Histidinal. L-Histidinol + NAD+ <=> L-Histidinal + NADH + H+ (R03012, EC 1.1.1.23). Catalysed by histidinol dehydrogenase: hisD (EQM14_08120).
Step 10: L-Histidinal => L-Histidine. L-Histidinal + H2O + NAD+ <=> L-Histidine + NADH + H+ (R01163, EC 1.1.1.23). Catalysed by histidinol dehydrogenase: hisD.

Reaction sequence 5
Step 1: L-Glutamate => N-Acetyl-L-glutamate. Acetyl-CoA + L-Glutamate <=> CoA + N-Acetyl-L-glutamate (R00259, EC 2.3.1.1). Catalysed by glutamate N-acetyltransferase / amino-acid N-acetyltransferase: argJ (EQM14_01345); N-acetylglutamate synthase: EQM14_01365.
Step 2: N-Acetyl-L-glutamate => N-Acetyl-L-glutamate 5-phosphate. ATP + N-Acetyl-L-glutamate <=> ADP + N-Acetyl-L-glutamate 5-phosphate (R02649, EC 2.7.2.8). Catalysed by acetylglutamate kinase: argB (EQM14_01350).
Step 3: N-Acetyl-L-glutamate 5-phosphate => N-Acetyl-L-glutamate 5-semialdehyde. N-Acetyl-L-glutamate 5-semialdehyde + Orthophosphate + NADP+ <=> N-Acetyl-L-glutamate 5-phosphate + NADPH + H+ (R03443, EC 1.2.1.38). Catalysed by N-acetyl-gamma-glutamyl-phosphate reductase: EQM14_01340.
Step 4: N-Acetyl-L-glutamate 5-semialdehyde => N-Acetylornithine. N-Acetylornithine + 2-Oxoglutarate <=> N-Acetyl-L-glutamate 5-semialdehyde + L-Glutamate (R02283, EC 2.6.1.11). Catalysed by acetylornithine/N-succinyldiaminopimelate aminotransferase: EQM14_01355.
Step 5: N-Acetylornithine => L-Ornithine. N-Acetylornithine + L-Glutamate <=> L-Ornithine + N-Acetyl-L-glutamate (R02282, EC 2.3.1.35). Catalysed by glutamate N-acetyltransferase / amino-acid N-acetyltransferase: argJ.

Reaction sequence 6
Step 1: D-Fructose 6-phosphate + D-Glyceraldehyde 3-phosphate <=> D-Erythrose 4-phosphate + D-Xylulose 5-phosphate (R01067, EC 2.2.1.1). Catalysed by transketolase: EQM14_06175, EQM14_06180, EQM14_06590, EQM14_06595, EQM14_06700, EQM14_06705, EQM14_11265, EQM14_11270.
Step 2: D-Erythrose 4-phosphate + D-Fructose 6-phosphate <=> Sedoheptulose 7-phosphate + D-Glyceraldehyde 3-phosphate. Sedoheptulose 7-phosphate + D-Glyceraldehyde 3-phosphate <=> D-Erythrose 4-phosphate + D-Fructose 6-phosphate (R08575, EC 2.2.1.2). Catalysed by transaldolase: EQM14_02845.
Step 3: Sedoheptulose 7-phosphate + D-Glyceraldehyde 3-phosphate <=> D-Ribose 5-phosphate + D-Xylulose 5-phosphate (R01641, EC 2.2.1.1). Catalysed by transketolase: EQM14_06175, EQM14_06180, EQM14_06590, EQM14_06595, EQM14_06700, EQM14_06705, EQM14_11265, EQM14_11270.
Step 4: D-Xylulose 5-phosphate <=> D-Ribulose 5-phosphate. D-Ribulose 5-phosphate <=> D-Xylulose 5-phosphate (R01529, EC 5.1.3.1). Catalysed by ribulose-phosphate 3-epimerase: rpe (EQM14_15990).
Step 5: D-Ribulose 5-phosphate <=> D-Ribose 5-phosphate. D-Ribose 5-phosphate <=> D-Ribulose 5-phosphate (R01056, EC 5.3.1.6). Catalysed by ribose 5-phosphate isomerase B: EQM14_02855, rpiB (EQM14_03915), rpiB (EQM14_08495), rpiB (EQM14_11810), rpiB (EQM14_13675).

Reaction sequence 7
Step 1: Oxaloacetate + Acetyl-CoA => Citrate. Citrate + CoA <=> Acetyl-CoA + H2O + Oxaloacetate (R00351, EC 2.3.3.1). Catalysed by citrate synthase: EQM14_05025, EQM14_06500.
Step 2: Citrate => Isocitrate. Citrate <=> cis-Aconitate + H2O (R01325, EC 4.2.1.3). Catalysed by aconitate hydratase: EQM14_05355, EQM14_08450. Then: Isocitrate <=> cis-Aconitate + H2O (R01900, EC 4.2.1.3). Catalysed by aconitate hydratase: EQM14_05355, EQM14_08450. Alternatively: Citrate <=> Isocitrate (R01324, EC 4.2.1.3). Catalysed by aconitate hydratase: EQM14_05355, EQM14_08450.
Step 3: Isocitrate => 2-Oxoglutarate. Isocitrate + NADP+ <=> Oxalosuccinate + NADPH + H+ (R01899, EC 1.1.1.42). Catalysed by isocitrate dehydrogenase: EQM14_08440. Then: Oxalosuccinate <=> 2-Oxoglutarate + CO2 (R00268, EC 1.1.1.42). Catalysed by isocitrate dehydrogenase: EQM14_08440. Alternatively: Isocitrate + NADP+ <=> 2-Oxoglutarate + CO2 + NADPH + H+ (R00267, EC 1.1.1.42). Catalysed by isocitrate dehydrogenase: EQM14_08440. Alternatively: Isocitrate + NAD+ <=> 2-Oxoglutarate + CO2 + NADH + H+ (R00709, EC 1.1.1.41). Catalysed by isocitrate dehydrogenase (NAD+): EQM14_05365.

Reaction sequence 8
Step 1: L-Glutamate => L-Glutamyl 5-phosphate. ATP + L-Glutamate <=> ADP + L-Glutamyl 5-phosphate (R00239, EC 2.7.2.11). Catalysed by glutamate 5-kinase: proB (EQM14_15885).
Step 2: L-Glutamyl 5-phosphate => L-Glutamate 5-semialdehyde. L-Glutamate 5-semialdehyde + Orthophosphate + NADP+ <=> L-Glutamyl 5-phosphate + NADPH + H+ (R03313, EC 1.2.1.41). Catalysed by glutamate-5-semialdehyde dehydrogenase: EQM14_15880.
Step 3: L-Glutamate 5-semialdehyde => (S)-1-Pyrroline-5-carboxylate. L-Glutamate 5-semialdehyde <=> (S)-1-Pyrroline-5-carboxylate + H2O (R03314). Non-enzymatic.
Step 4: (S)-1-Pyrroline-5-carboxylate => L-Proline. L-Proline + NADP+ <=> (S)-1-Pyrroline-5-carboxylate + NADPH + H+ (R01251, EC 1.5.1.2). Catalysed by pyrroline-5-carboxylate reductase: proC (EQM14_07865).

Reaction sequence 9
Step 1: Carbamoyl phosphate + L-Ornithine => L-Citrulline. Carbamoyl phosphate + L-Ornithine <=> Orthophosphate + L-Citrulline (R01398, EC 2.1.3.3). Catalysed by ornithine carbamoyltransferase: argF (EQM14_01360).
Step 2: L-Citrulline + L-Aspartate => N-(L-Arginino)succinate. ATP + L-Citrulline + L-Aspartate <=> AMP + Diphosphate + N-(L-Arginino)succinate (R01954, EC 6.3.4.5). Catalysed by argininosuccinate synthase: EQM14_01330.
Step 3: N-(L-Arginino)succinate => L-Arginine + Fumarate. N-(L-Arginino)succinate <=> Fumarate + L-Arginine (R01086, EC 4.3.2.1). Catalysed by argininosuccinate lyase: argH (EQM14_01335).

Reaction sequence 10
Step 1: L-Serine => O-Acetyl-L-serine. L-Serine + Acetyl-CoA <=> O-Acetyl-L-serine + CoA (R00586, EC 2.3.1.30). Catalysed by serine O-acetyltransferase: cysE (EQM14_14470).
Step 2: O-Acetyl-L-serine + Hydrogen sulfide => L-Cysteine. O-Acetyl-L-serine + Hydrogen sulfide <=> L-Cysteine + Acetate (R00897, EC 2.5.1.47). Catalysed by cysteine synthase: cysK (EQM14_10610), EQM14_11970, cysK (EQM14_13260).

Reaction sequence 11 (genes listed for only part of it)
Step 1: L-Aspartate => 4-Phospho-L-aspartate. Reaction R00480 (EQM14_05595), as in step 1 of reaction sequence 2.
Step 2: 4-Phospho-L-aspartate => L-Aspartate 4-semialdehyde. Reaction R02291 (asd), as in step 2 of reaction sequence 2.
Step 3: L-Aspartate 4-semialdehyde => (2S,4S)-4-Hydroxy-2,3,4,5-tetrahydrodipicolinate. Reaction R10147 (EQM14_03555, EQM14_07905, EQM14_10190, EQM14_11320, EQM14_12625, dapA), as in step 3 of reaction sequence 3.
Step 4: (2S,4S)-4-Hydroxy-2,3,4,5-tetrahydrodipicolinate => 2,3,4,5-Tetrahydrodipicolinate. Reaction R04198 (dapB, EQM14_07910), as in step 4 of reaction sequence 3. Alternatively: Reaction R04199 (dapB, EQM14_07910), as in step 4 of reaction sequence 3.
Step 5: 2,3,4,5-Tetrahydrodipicolinate => N-Succinyl-2-L-amino-6-oxoheptanedioate. Reaction R04365.
Step 6: N-Succinyl-2-L-amino-6-oxoheptanedioate => N-Succinyl-LL-2,6-diaminoheptanedioate. N-Succinyl-LL-2,6-diaminoheptanedioate + 2-Oxoglutarate <=> N-Succinyl-2-L-amino-6-oxoheptanedioate + L-Glutamate (R04475, EC 2.6.1.17). Catalysed by acetylornithine/N-succinyldiaminopimelate aminotransferase: EQM14_01355.
Step 7: N-Succinyl-LL-2,6-diaminoheptanedioate => LL-2,6-Diaminoheptanedioate. N-Succinyl-LL-2,6-diaminoheptanedioate + H2O <=> Succinate + LL-2,6-Diaminoheptanedioate (R02734, EC 3.5.1.18). Catalysed by succinyl-diaminopimelate desuccinylase: EQM14_04080.
Step 8: LL-2,6-Diaminoheptanedioate => meso-2,6-Diaminoheptanedioate. Reaction R02735 (EQM14_02395, EQM14_07970), as in step 6 of reaction sequence 3.
Step 9: meso-2,6-Diaminoheptanedioate => L-Lysine. Reaction R00451 (EQM14_03145), as in step 7 of reaction sequence 3.

Reaction sequence 12 (genes listed for only part of it)
Step 1: Phosphoenolpyruvate + D-Erythrose 4-phosphate => 2-Dehydro-3-deoxy-D-arabino-heptonate 7-phosphate. Phosphoenolpyruvate + D-Erythrose 4-phosphate + H2O <=> 2-Dehydro-3-deoxy-D-arabino-heptonate 7-phosphate + Orthophosphate (R01826, EC 2.5.1.54). Catalysed by 3-deoxy-7-phosphoheptulonate synthase: aroF (EQM14_14385).
Step 2: 2-Dehydro-3-deoxy-D-arabino-heptonate 7-phosphate => 3-Dehydroquinate. 2-Dehydro-3-deoxy-D-arabino-heptonate 7-phosphate <=> 3-Dehydroquinate + Orthophosphate (R03083, EC 4.2.3.4). Catalysed by 3-dehydroquinate synthase: aroB (EQM14_14395).
Step 3: 3-Dehydroquinate => 3-Dehydroshikimate. 3-Dehydroquinate <=> 3-Dehydroshikimate + H2O (R03084, EC 4.2.1.10). Catalysed by 3-dehydroquinate dehydratase I: EQM14_03705; 3-dehydroquinate dehydratase II: aroQ (EQM14_09785).
Step 4: 3-Dehydroshikimate => Shikimate. Reaction R02413.
Step 5: Shikimate => Shikimate 3-phosphate. ATP + Shikimate <=> ADP + Shikimate 3-phosphate (R02412, EC 2.7.1.71). Catalysed by shikimate kinase: EQM14_14375.
Step 6: Shikimate 3-phosphate => 5-O-(1-Carboxyvinyl)-3-phosphoshikimate. Phosphoenolpyruvate + Shikimate 3-phosphate <=> Orthophosphate + 5-O-(1-Carboxyvinyl)-3-phosphoshikimate (R03460, EC 2.5.1.19). Catalysed by 3-phosphoshikimate 1-carboxyvinyltransferase: aroA (EQM14_14400).
Step 7: 5-O-(1-Carboxyvinyl)-3-phosphoshikimate => Chorismate. 5-O-(1-Carboxyvinyl)-3-phosphoshikimate <=> Chorismate + Orthophosphate (R01714, EC 4.2.3.5). Catalysed by chorismate synthase: EQM14_14405.

Reaction sequence 13 (genes listed for only part of it)
Step 1: Glycerone phosphate <=> D-Glyceraldehyde 3-phosphate. D-Glyceraldehyde 3-phosphate <=> Glycerone phosphate (R01015, EC 5.3.1.1). Catalysed by triosephosphate isomerase (TIM): EQM14_04975, EQM14_14940.
Step 2: D-Glyceraldehyde 3-phosphate <=> 3-Phospho-D-glyceroyl phosphate. D-Glyceraldehyde 3-phosphate + Orthophosphate + NAD+ <=> 3-Phospho-D-glyceroyl phosphate + NADH + H+ (R01061, EC 1.2.1.12). Catalysed by glyceraldehyde 3-phosphate dehydrogenase (phosphorylating): gap (EQM14_05035).
Step 3: 3-Phospho-D-glyceroyl phosphate <=> 3-Phospho-D-glycerate. Reaction R01512.
Step 4: 3-Phospho-D-glycerate <=> 2-Phospho-D-glycerate. 2-Phospho-D-glycerate <=> 3-Phospho-D-glycerate (R01518, EC 5.4.2.11, 5.4.2.12). Catalysed by 2,3-bisphosphoglycerate-dependent phosphoglycerate mutase: EQM14_04255; 2,3-bisphosphoglycerate-independent phosphoglycerate mutase: EQM14_04970.
Step 5: 2-Phospho-D-glycerate <=> Phosphoenolpyruvate. 2-Phospho-D-glycerate <=> Phosphoenolpyruvate + H2O (R00658, EC 4.2.1.11). Catalysed by enolase 1/2/3: EQM14_13565.
Step 6: Phosphoenolpyruvate => Pyruvate. ATP + Pyruvate <=> ADP + Phosphoenolpyruvate (R00200, EC 2.7.1.40). Catalysed by pyruvate kinase: pyk (EQM14_07490).

Reaction sequence 14
Step 1: Chorismate <=> Prephenate (R01715, EC 5.4.99.5). Catalysed by chorismate mutase / prephenate dehydratase: EQM14_14410.
Step 2: Prephenate => 3-(4-Hydroxyphenyl)pyruvate. Prephenate + NAD+ <=> 3-(4-Hydroxyphenyl)pyruvate + CO2 + NADH + H+ (R01728, EC 1.3.1.12). Catalysed by prephenate dehydrogenase: EQM14_14390.
Step 3: 3-(4-Hydroxyphenyl)pyruvate => L-Tyrosine. L-Tyrosine + 2-Oxoglutarate <=> 3-(4-Hydroxyphenyl)pyruvate + L-Glutamate (R00734, EC 2.6.1.9). Catalysed by histidinol-phosphate aminotransferase: hisC.

Reaction sequence 15 (genes listed for only part of it)
Step 1: Pyruvate => (R)-2-Methylmalate. Reaction R07399.
Step 2: (R)-2-Methylmalate => 2-Methylmaleate. (R)-2-Methylmalate <=> 2-Methylmaleate + H2O (R03896, EC 4.2.1.35). Catalysed by 3-isopropylmalate/(R)-2-methylmalate dehydratase large subunit: leuC (EQM14_10625), EQM14_12695; 3-isopropylmalate/(R)-2-methylmalate dehydratase small subunit: leuD (EQM14_10620), EQM14_12700.
Step 3: 2-Methylmaleate => D-erythro-3-Methylmalate. 2-Methylmaleate + H2O <=> D-erythro-3-Methylmalate (R03898, EC 4.2.1.35). Catalysed by 3-isopropylmalate/(R)-2-methylmalate dehydratase large subunit: leuC, EQM14_12695; 3-isopropylmalate/(R)-2-methylmalate dehydratase small subunit: leuD, EQM14_12700.
Step 4: D-erythro-3-Methylmalate => 2-Oxobutanoate. 2-Oxobutanoate + CO2 + NADH + H+ <=> D-erythro-3-Methylmalate + NAD+ (R00994, EC 1.1.1.85). Catalysed by 3-isopropylmalate dehydrogenase: leuB (EQM14_10615).

Reaction sequence 16 (genes listed for only part of it)
Step 1: L-Methionine => S-Adenosyl-L-methionine. Orthophosphate + Diphosphate + S-Adenosyl-L-methionine <=> ATP + L-Methionine + H2O (R00177, EC 2.5.1.6). Catalysed by S-adenosylmethionine synthetase: EQM14_03990, EQM14_07590.
Step 2: S-Adenosyl-L-methionine => S-Adenosyl-L-homocysteine. Reaction R10404.
Step 3: S-Adenosyl-L-homocysteine => S-Ribosyl-L-homocysteine. S-Adenosyl-L-homocysteine + H2O <=> S-Ribosyl-L-homocysteine + Adenine (R00194, EC 3.2.2.9). Catalysed by adenosylhomocysteine nucleosidase: EQM14_12825.
Step 4: S-Ribosyl-L-homocysteine => L-Homocysteine. S-Ribosyl-L-homocysteine <=> (S)-4,5-Dihydroxypentane-2,3-dione + L-Homocysteine (R01291, EC 4.4.1.21). Catalysed by S-ribosylhomocysteine lyase: EQM14_07795.
Step 5: L-Homocysteine => L-Cystathionine. Reaction R10305.
Step 6: L-Cystathionine => L-Cysteine. Reaction R01001.

Reaction sequence 17 (genes listed for only part of it)
Step 1: 3-Phospho-D-glycerate <=> 3-Phosphonooxypyruvate. 3-Phospho-D-glycerate + NAD+ <=> 3-Phosphonooxypyruvate + NADH + H+ (R01513, EC 1.1.1.95). Catalysed by D-3-phosphoglycerate dehydrogenase / 2-oxoglutarate reductase: EQM14_04695, EQM14_09815, EQM14_10200, EQM14_13660, EQM14_13695, EQM14_14180.
Step 2: 3-Phosphonooxypyruvate <=> O-Phospho-L-serine. O-Phospho-L-serine + 2-Oxoglutarate <=> 3-Phosphonooxypyruvate + L-Glutamate (R04173, EC 2.6.1.52). Catalysed by phosphoserine aminotransferase: serC (EQM14_14175).
Step 3: O-Phospho-L-serine => L-Serine. Reaction R00582.

Reaction sequence 18 (genes listed for only part of it)
Step 1: D-Ribulose 5-phosphate + Formaldehyde <=> D-arabino-Hex-3-ulose 6-phosphate. Reaction R05338.
Step 2: D-arabino-Hex-3-ulose 6-phosphate <=> D-Fructose 6-phosphate. Reaction R05339.
Step 3: D-Fructose 6-phosphate <=> D-Fructose 1,6-bisphosphate. ATP + D-Fructose 6-phosphate <=> ADP + D-Fructose 1,6-bisphosphate (R00756, EC 2.7.1.11). Catalysed by 6-phosphofructokinase 1: pfkA (EQM14_05570); ATP-dependent phosphofructokinase / diphosphate-dependent phosphofructokinase: EQM14_07565, EQM14_14945.
Step 4: D-Fructose 1,6-bisphosphate <=> D-Glyceraldehyde 3-phosphate. D-Fructose 1,6-bisphosphate <=> Glycerone phosphate + D-Glyceraldehyde 3-phosphate (R01068, EC 4.1.2.13). Catalysed by fructose-bisphosphate aldolase, class II: fba (EQM14_00460), EQM14_04680, EQM14_12490, EQM14_14950.

Further reactions
Indoleglycerol phosphate => L-Tryptophan. L-Serine + Indoleglycerol phosphate <=> L-Tryptophan + D-Glyceraldehyde 3-phosphate + H2O (R02722, EC 4.2.1.20). Catalysed by tryptophan synthase beta chain: EQM14_10650.
O-Phospho-L-homoserine => L-Threonine. O-Phospho-L-homoserine + H2O <=> L-Threonine + Orthophosphate (R01466, EC 4.2.3.1). Catalysed by threonine synthase: EQM14_07325.
Prephenate => Phenylpyruvate. Prephenate <=> Phenylpyruvate + H2O + CO2 (R01373, EC 4.2.1.51). Catalysed by chorismate mutase / prephenate dehydratase: EQM14_14410.
Phenylpyruvate => L-Phenylalanine. L-Phenylalanine + 2-Oxoglutarate <=> Phenylpyruvate + L-Glutamate (R00694, EC 2.6.1.9). Catalysed by histidinol-phosphate aminotransferase: hisC.
L-Arogenate => L-Phenylalanine. L-Arogenate <=> L-Phenylalanine + H2O + CO2 (R00691, EC 4.2.1.51). Catalysed by chorismate mutase / prephenate dehydratase: EQM14_14410.
D-Ribose 5-phosphate => 5-Phospho-alpha-D-ribose 1-diphosphate. ATP + D-Ribose 5-phosphate <=> AMP + 5-Phospho-alpha-D-ribose 1-diphosphate (R01049, EC 2.7.6.1). Catalysed by ribose-phosphate pyrophosphokinase: EQM14_15170.
3-Methyl-2-oxobutanoic acid => alpha-Isopropylmalate. alpha-Isopropylmalate + CoA <=> Acetyl-CoA + 3-Methyl-2-oxobutanoic acid + H2O (R01213, EC 2.3.3.13). Catalysed by 2-isopropylmalate synthase: EQM14_10630.
alpha-Isopropylmalate => (2R,3S)-3-Isopropylmalate. (2R,3S)-3-Isopropylmalate <=> alpha-Isopropylmalate (R10170, EC 4.2.1.33). Catalysed by 3-isopropylmalate/(R)-2-methylmalate dehydratase large subunit: leuC, EQM14_12695; 3-isopropylmalate/(R)-2-methylmalate dehydratase small subunit: leuD, EQM14_12700.
(2R,3S)-3-Isopropylmalate => 4-Methyl-2-oxopentanoate. (2R,3S)-3-Isopropylmalate + NAD+ <=> 4-Methyl-2-oxopentanoate + CO2 + NADH + H+ (R10052, EC 1.1.1.85). Catalysed by 3-isopropylmalate dehydrogenase: leuB.
L-Aspartate => L-Asparagine. ATP + L-Aspartate + L-Glutamine + H2O <=> AMP + Diphosphate + L-Asparagine + L-Glutamate (R00578, EC 6.3.5.4). Catalysed by asparagine synthase (glutamine-hydrolysing): asnB (EQM14_07090), asnB (EQM14_15835).
L-Glutamate => L-Glutamine. ATP + L-Glutamate + Ammonia <=> ADP + Orthophosphate + L-Glutamine (R00253, EC 6.3.1.2). Catalysed by glutamine synthetase: EQM14_00785, EQM14_00850, glnA (EQM14_07980).
L-Glutamine => L-Glutamate. 2 L-Glutamate + NADP+ <=> L-Glutamine + 2-Oxoglutarate + NADPH + H+ (R00114, EC 1.4.1.13). Catalysed by glutamate synthase (NADPH) small chain: gltA (EQM14_09455).
L-Threonine <=> Glycine. L-Threonine <=> Glycine + Acetaldehyde (R00751, EC 4.1.2.48). Catalysed by threonine aldolase: EQM14_02390.
Glycine <=> L-Serine. 5,10-Methylenetetrahydrofolate + Glycine + H2O <=> Tetrahydrofolate + L-Serine (R00945, EC 2.1.2.1). Catalysed by glycine hydroxymethyltransferase: EQM14_06150.
L-Serine => Pyruvate. L-Serine <=> Pyruvate + Ammonia (R00220, EC 4.3.1.17). Catalysed by L-serine dehydratase: sdaAA (EQM14_02270), sdaAB (EQM14_02275), sdaAA (EQM14_06735), sdaAB (EQM14_06740), EQM14_11930.
(S)-1-Pyrroline-5-carboxylate => L-Proline. L-Proline + NAD+ <=> (S)-1-Pyrroline-5-carboxylate + NADH + H+ (R01248, EC 1.5.1.2). Catalysed by pyrroline-5-carboxylate reductase: proC.
O-Phospho-L-serine => L-Cysteine. O-Phospho-L-serine + Hydrogen sulfide <=> L-Cysteine + Orthophosphate (R07274, EC 2.5.1.47). Catalysed by cysteine synthase: cysK, EQM14_11970.
L-Histidinol => L-Histidine. L-Histidinol + 2 NAD+ + H2O <=> L-Histidine + 2 NADH + 2 H+ (R01158, EC 1.1.1.23). Catalysed by histidinol dehydrogenase: hisD.
L-Leucine <=> 4-Methyl-2-oxopentanoate. L-Leucine + 2-Oxoglutarate <=> 4-Methyl-2-oxopentanoate + L-Glutamate (R01090, EC 2.6.1.42). Catalysed by branched-chain amino acid aminotransferase: EQM14_07395.

This pathway is Biosynthesis of amino acids - Caproiciproducens sp. NJN-50.
KEGG pathway capr01230
Class: Pathway map

This map presents a modular architecture of the biosynthesis pathways of twenty amino acids, which may be viewed as consisting of the core part and its extensions. The core part is the KEGG module for conversion of three-carbon compounds from glyceraldehyde-3P to pyruvate, together with the pathways around serine and glycine. This KEGG module is the most conserved one in the KEGG MODULE database and is found in almost all the completely sequenced genomes. The extensions are the pathways containing the reaction modules RM001, RM033, RM032, and RM002 for biosynthesis of branched-chain amino acids (left) and basic amino acids (bottom), and the pathways for biosynthesis of histidine and aromatic amino acids (top right). It is interesting to note that the so-called essential amino acids that cannot be synthesized in human and other organisms generally appear in these extensions. Furthermore, the bottom extension of basic amino acids appears to be most divergent containing multiple pathways for lysine biosynthesis and multiple gene sets for arginine biosynthesis.

Modules complete in this genome
Lysine biosynthesis, DAP aminotransferase pathway, aspartate => lysine (M00527)
Valine/isoleucine biosynthesis, pyruvate => valine / 2-oxobutanoate => isoleucine (M00019)
Cysteine biosynthesis, serine => cysteine (M00021)
Histidine biosynthesis, PRPP => histidine (M00026)
Ornithine biosynthesis, glutamate => ornithine (M00028)
Citrate cycle, first carbon oxidation, oxaloacetate => 2-oxoglutarate (M00010)
PRPP biosynthesis, ribose-5P => PRPP (M00005)
Pentose phosphate pathway, non-oxidative phase, fructose-6P => ribose-5P (M00007)
Proline biosynthesis, glutamate => proline (M00015)
Methionine biosynthesis, aspartate => homoserine => methionine (M00017)
Threonine biosynthesis, aspartate => homoserine => threonine (M00018)
Leucine biosynthesis, 2-oxoisovalerate => 2-oxoisocaproate (M00432)
Arginine biosynthesis, ornithine => arginine (M00844)
